# alpha-Linolenic acid metabolism - Serratia sp. B1
KEGG pathway serb00592
Organism: Serratia sp. B1 (Prokaryotes > Bacteria > Enterobacteria > Serratia)
Projected from a reference pathway through KEGG orthologs, so not all of it need apply to this organism.
Only part of this genome's gene assignments is listed here.
Class: Metabolism > Lipid metabolism

Reactions
3-Oxo-OPC8-CoA => OPC6-CoA. OPC6-CoA + Acetyl-CoA <=> CoA + 3-Oxo-OPC8-CoA (R07891, EC 2.3.1.16). Catalysed by acetyl-CoA acyltransferase: fadA (QEP77_21915).
3-Oxo-OPC6-CoA => OPC4-CoA. OPC4-CoA + Acetyl-CoA <=> CoA + 3-Oxo-OPC6-CoA (R07895, EC 2.3.1.16). Catalysed by acetyl-CoA acyltransferase: fadA.
3-Oxo-OPC4-CoA => (+)-7-Isojasmonic acid CoA. (+)-7-Isojasmonic acid CoA + Acetyl-CoA <=> CoA + 3-Oxo-OPC4-CoA (R07899, EC 2.3.1.16). Catalysed by acetyl-CoA acyltransferase: fadA.
